A KEGG organism pathway
Organism: Salmonella enterica subsp. enterica serovar Heidelberg CFSAN002069 (Prokaryotes > Bacteria > Enterobacteria > Salmonella)
The steps and any description are KEGG's general ones. This genome's genes are matched to them by orthology.
Only part of this genome's gene assignments is listed here. (part 2 of 10)

## Reaction sequence 6
Step 1: Acetyl-CoA + Oxaloacetate <=> Citrate. Citrate + CoA <=> Acetyl-CoA + H2O + Oxaloacetate (R00351, EC 2.3.3.1, 2.3.3.5). Catalysed by citrate synthase: gltA (CFSAN002069_05190); 2-methylcitrate synthase: CFSAN002069_07005.
Step 2: Citrate <=> Isocitrate. Citrate <=> cis-Aconitate + H2O (R01325, EC 4.2.1.3). Catalysed by aconitate hydratase: CFSAN002069_00395; aconitate hydratase 2 / 2-methylisocitrate dehydratase: CFSAN002069_08425. Then: Isocitrate <=> cis-Aconitate + H2O (R01900, EC 4.2.1.3). Catalysed by aconitate hydratase: CFSAN002069_00395; aconitate hydratase 2 / 2-methylisocitrate dehydratase: CFSAN002069_08425. Alternatively: Citrate <=> Isocitrate (R01324, EC 4.2.1.3). Catalysed by aconitate hydratase: CFSAN002069_00395; aconitate hydratase 2 / 2-methylisocitrate dehydratase: CFSAN002069_08425.
Step 3: Isocitrate <=> 2-Oxoglutarate. Isocitrate + NADP+ <=> Oxalosuccinate + NADPH + H+ (R01899, EC 1.1.1.42). Catalysed by isocitrate dehydrogenase: CFSAN002069_02820. Then: Oxalosuccinate <=> 2-Oxoglutarate + CO2 (R00268, EC 1.1.1.42). Catalysed by isocitrate dehydrogenase: CFSAN002069_02820. Alternatively: Isocitrate + NADP+ <=> 2-Oxoglutarate + CO2 + NADPH + H+ (R00267, EC 1.1.1.42). Catalysed by isocitrate dehydrogenase: CFSAN002069_02820.
Step 4: 2-Oxoglutarate + Enzyme N6-(lipoyl)lysine => [Dihydrolipoyllysine-residue succinyltransferase] S-succinyldihydrolipoyllysine. 2-Oxoglutarate + Thiamin diphosphate <=> 3-Carboxy-1-hydroxypropyl-ThPP + CO2 (R00621, EC 1.2.4.2). Catalysed by 2-oxoglutarate dehydrogenase E1 component: CFSAN002069_05165. Then: 3-Carboxy-1-hydroxypropyl-ThPP + Enzyme N6-(lipoyl)lysine <=> [Dihydrolipoyllysine-residue succinyltransferase] S-succinyldihydrolipoyllysine + Thiamin diphosphate (R03316, EC 1.2.4.2). Catalysed by 2-oxoglutarate dehydrogenase E1 component: CFSAN002069_05165. Alternatively: 2-Oxoglutarate + Enzyme N6-(lipoyl)lysine <=> [Dihydrolipoyllysine-residue succinyltransferase] S-succinyldihydrolipoyllysine + CO2 (R01700, EC 1.2.4.2). Catalysed by 2-oxoglutarate dehydrogenase E1 component: CFSAN002069_05165.
Step 5: [Dihydrolipoyllysine-residue succinyltransferase] S-succinyldihydrolipoyllysine => Succinyl-CoA + Enzyme N6-(dihydrolipoyl)lysine. Succinyl-CoA + Enzyme N6-(dihydrolipoyl)lysine <=> CoA + [Dihydrolipoyllysine-residue succinyltransferase] S-succinyldihydrolipoyllysine (R02570, EC 2.3.1.61). Catalysed by 2-oxoglutarate dehydrogenase E2 component (dihydrolipoamide succinyltransferase): CFSAN002069_05160.
Step 6: Enzyme N6-(dihydrolipoyl)lysine <=> Enzyme N6-(lipoyl)lysine. Enzyme N6-(dihydrolipoyl)lysine + NAD+ <=> Enzyme N6-(lipoyl)lysine + NADH + H+ (R07618, EC 1.8.1.4). Catalysed by dihydrolipoyl dehydrogenase: CFSAN002069_08450.
Step 7: Succinyl-CoA <=> Succinate. ATP + Succinate + CoA <=> ADP + Orthophosphate + Succinyl-CoA (R00405, EC 6.2.1.5). Catalysed by succinyl-CoA synthetase alpha subunit: CFSAN002069_05150; succinyl-CoA synthetase beta subunit: sucC (CFSAN002069_05155).
Step 8: Succinate <=> Fumarate. Quinone + Succinate <=> Hydroquinone + Fumarate (R02164, EC 1.3.5.1). Catalysed by succinate dehydrogenase flavoprotein subunit: sdhA (CFSAN002069_05175); succinate dehydrogenase iron-sulfur subunit: sdhB (CFSAN002069_05170); succinate dehydrogenase cytochrome b subunit: sdhC (CFSAN002069_05185); succinate dehydrogenase membrane anchor subunit: sdhD (CFSAN002069_05180); succinate dehydrogenase flavoprotein subunit: CFSAN002069_10370; succinate dehydrogenase iron-sulfur subunit: CFSAN002069_10375; succinate dehydrogenase subunit C: CFSAN002069_10380; succinate dehydrogenase subunit D: CFSAN002069_10385.
Step 9: Fumarate <=> (S)-Malate. (S)-Malate <=> Fumarate + H2O (R01082, EC 4.2.1.2). Catalysed by fumarate hydratase D: CFSAN002069_02060; fumarate hydratase, class I: CFSAN002069_01665, CFSAN002069_10580; fumarate hydratase subunit alpha: CFSAN002069_05030; fumarate hydratase subunit beta: CFSAN002069_05035; fumarate hydratase, class II: fumC (CFSAN002069_01660).
Step 10: (S)-Malate <=> Oxaloacetate. (S)-Malate + NAD+ <=> Oxaloacetate + NADH + H+ (R00342, EC 1.1.1.37). Catalysed by malate dehydrogenase: CFSAN002069_15375.

## Reaction sequence 7
Step 1: Pyruvate <=> (S)-2-Acetolactate. (S)-2-Acetolactate + CO2 <=> 2 Pyruvate (R00226, EC 2.2.1.6). Catalysed by acetolactate synthase I/II/III large subunit: CFSAN002069_08650, CFSAN002069_12530, CFSAN002069_13050; acetolactate synthase I/III small subunit: ilvH (CFSAN002069_08645), CFSAN002069_13055; acetolactate synthase II small subunit: ilvM (CFSAN002069_12525).
Step 2: (S)-2-Acetolactate <=> 3-Hydroxy-3-methyl-2-oxobutanoic acid (R05071, EC 1.1.1.86). Catalysed by ketol-acid reductoisomerase: CFSAN002069_12490.
Step 3: 3-Hydroxy-3-methyl-2-oxobutanoic acid => (R)-2,3-Dihydroxy-3-methylbutanoate. (R)-2,3-Dihydroxy-3-methylbutanoate + NADP+ <=> 3-Hydroxy-3-methyl-2-oxobutanoic acid + NADPH + H+ (R04440, EC 1.1.1.86). Catalysed by ketol-acid reductoisomerase: CFSAN002069_12490.
- Alternative to steps 2-3: (S)-2-Acetolactate => (R)-2,3-Dihydroxy-3-methylbutanoate. (R)-2,3-Dihydroxy-3-methylbutanoate + NADP+ <=> (S)-2-Acetolactate + NADPH + H+ (R04439, EC 1.1.1.86). Catalysed by ketol-acid reductoisomerase: CFSAN002069_12490.
Step 4: (R)-2,3-Dihydroxy-3-methylbutanoate <=> 3-Methyl-2-oxobutanoic acid. (R)-2,3-Dihydroxy-3-methylbutanoate <=> 3-Methyl-2-oxobutanoic acid + H2O (R04441, EC 4.2.1.9). Catalysed by dihydroxy-acid dehydratase: CFSAN002069_12515, CFSAN002069_14525.
Step 5: 3-Methyl-2-oxobutanoic acid <=> L-Valine. L-Valine + 2-Oxoglutarate <=> 3-Methyl-2-oxobutanoic acid + L-Glutamate (R01214, EC 2.6.1.42). Catalysed by branched-chain amino acid aminotransferase: CFSAN002069_12520.
Step 6: New starting compound: 2-Oxobutanoate <=> (S)-2-Aceto-2-hydroxybutanoate. Pyruvate + 2-Oxobutanoate <=> (S)-2-Aceto-2-hydroxybutanoate + CO2 (R08648, EC 2.2.1.6). Catalysed by acetolactate synthase I/II/III large subunit: CFSAN002069_08650, CFSAN002069_12530, CFSAN002069_13050; acetolactate synthase I/III small subunit: ilvH, CFSAN002069_13055; acetolactate synthase II small subunit: ilvM.
Step 7: (S)-2-Aceto-2-hydroxybutanoate <=> (R)-3-Hydroxy-3-methyl-2-oxopentanoate (R05069, EC 1.1.1.86). Catalysed by ketol-acid reductoisomerase: CFSAN002069_12490.
Step 8: (R)-3-Hydroxy-3-methyl-2-oxopentanoate => (R)-2,3-Dihydroxy-3-methylpentanoate. (R)-2,3-Dihydroxy-3-methylpentanoate + NADP+ <=> (R)-3-Hydroxy-3-methyl-2-oxopentanoate + NADPH + H+ (R05068, EC 1.1.1.86). Catalysed by ketol-acid reductoisomerase: CFSAN002069_12490.
Step 9: (R)-2,3-Dihydroxy-3-methylpentanoate <=> (S)-3-Methyl-2-oxopentanoic acid. (R)-2,3-Dihydroxy-3-methylpentanoate <=> (S)-3-Methyl-2-oxopentanoic acid + H2O (R05070, EC 4.2.1.9). Catalysed by dihydroxy-acid dehydratase: CFSAN002069_12515, CFSAN002069_14525.
Step 10: (S)-3-Methyl-2-oxopentanoic acid <=> L-Isoleucine. L-Isoleucine + 2-Oxoglutarate <=> (S)-3-Methyl-2-oxopentanoic acid + L-Glutamate (R02199, EC 2.6.1.42). Catalysed by branched-chain amino acid aminotransferase: CFSAN002069_12520.

## Reaction sequence 8
Step 1: L-Glutamate <=> L-Glutamyl-tRNA(Glu). tRNA(Glu) + L-Glutamate + ATP <=> L-Glutamyl-tRNA(Glu) + Diphosphate + AMP (R05578, EC 6.1.1.17). Catalysed by glutamyl-tRNA synthetase: gltX (CFSAN002069_19690).
Step 2: L-Glutamyl-tRNA(Glu) <=> (S)-4-Amino-5-oxopentanoate. L-Glutamyl-tRNA(Glu) + NADPH + H+ <=> (S)-4-Amino-5-oxopentanoate + tRNA(Glu) + NADP+ (R04109, EC 1.2.1.70). Catalysed by glutamyl-tRNA reductase: hemA (CFSAN002069_00065).
Step 3: (S)-4-Amino-5-oxopentanoate <=> 5-Aminolevulinate. 5-Aminolevulinate <=> (S)-4-Amino-5-oxopentanoate (R02272, EC 5.4.3.8). Catalysed by glutamate-1-semialdehyde 2,1-aminomutase: CFSAN002069_08135.
Step 4: 5-Aminolevulinate <=> Porphobilinogen. 2 5-Aminolevulinate <=> Porphobilinogen + 2 H2O (R00036, EC 4.2.1.24). Catalysed by porphobilinogen synthase: CFSAN002069_06990.
Step 5: Porphobilinogen <=> Hydroxymethylbilane. 4 Porphobilinogen + H2O <=> Hydroxymethylbilane + 4 Ammonia (R00084, EC 2.5.1.61). Catalysed by hydroxymethylbilane synthase: hemC (CFSAN002069_12350).
Step 6: Hydroxymethylbilane <=> Uroporphyrinogen III. Hydroxymethylbilane <=> Uroporphyrinogen III + H2O (R03165, EC 4.2.1.75). Catalysed by uroporphyrinogen-III synthase: hemD (CFSAN002069_12355).
Step 7: Uroporphyrinogen III <=> Coproporphyrinogen III. Uroporphyrinogen III <=> Coproporphyrinogen III + 4 CO2 (R03197, EC 4.1.1.37). Catalysed by uroporphyrinogen decarboxylase: hemE (CFSAN002069_11280).
Step 8: Coproporphyrinogen III <=> Protoporphyrinogen IX. Coproporphyrinogen III + Oxygen <=> Protoporphyrinogen IX + 2 CO2 + 2 H2O (R03220, EC 1.3.3.3). Catalysed by coproporphyrinogen III oxidase: CFSAN002069_19500. Alternatively: Coproporphyrinogen III + 2 S-Adenosyl-L-methionine <=> Protoporphyrinogen IX + 2 CO2 + 2 L-Methionine + 2 5'-Deoxyadenosine (R06895, EC 1.3.98.3). Catalysed by oxygen-independent coproporphyrinogen III oxidase: CFSAN002069_12045.
Step 9: Protoporphyrinogen IX <=> Protoporphyrin. Protoporphyrinogen IX + 3 Quinone <=> Protoporphyrin + 3 Hydroquinone (R09489, EC 1.3.5.3). Catalysed by menaquinone-dependent protoporphyrinogen oxidase: hemG (CFSAN002069_12125).
Step 10: Protoporphyrin <=> Heme. Protoporphyrin + Fe2+ <=> Heme + 2 H+ (R00310, EC 4.98.1.1). Catalysed by protoporphyrin/coproporphyrin ferrochelatase: CFSAN002069_06395.

## Reaction sequence 9
Step 1: 5-Phospho-alpha-D-ribose 1-diphosphate <=> 1-(5-Phospho-D-ribosyl)-ATP. 1-(5-Phospho-D-ribosyl)-ATP + Diphosphate <=> ATP + 5-Phospho-alpha-D-ribose 1-diphosphate (R01071, EC 2.4.2.17). Catalysed by ATP phosphoribosyltransferase: hisG (CFSAN002069_21465).
Step 2: 1-(5-Phospho-D-ribosyl)-ATP <=> Phosphoribosyl-AMP. 1-(5-Phospho-D-ribosyl)-ATP + H2O <=> Phosphoribosyl-AMP + Diphosphate (R04035, EC 3.6.1.31). Catalysed by phosphoribosyl-AMP cyclohydrolase / phosphoribosyl-ATP pyrophosphohydrolase: CFSAN002069_21430.
Step 3: Phosphoribosyl-AMP <=> 5-(5-Phospho-D-ribosylaminoformimino)-1-(5-phosphoribosyl)-imidazole-4-carboxamide. Phosphoribosyl-AMP + H2O <=> 5-(5-Phospho-D-ribosylaminoformimino)-1-(5-phosphoribosyl)-imidazole-4-carboxamide (R04037, EC 3.5.4.19). Catalysed by phosphoribosyl-AMP cyclohydrolase / phosphoribosyl-ATP pyrophosphohydrolase: CFSAN002069_21430.
Step 4: 5-(5-Phospho-D-ribosylaminoformimino)-1-(5-phosphoribosyl)-imidazole-4-carboxamide <=> N-(5'-Phospho-D-1'-ribulosylformimino)-5-amino-1-(5''-phospho-D-ribosyl)-4-imidazolecarboxamide (R04640, EC 5.3.1.16). Catalysed by phosphoribosylformimino-5-aminoimidazole carboxamide ribotide isomerase: CFSAN002069_21440.
Step 5: N-(5'-Phospho-D-1'-ribulosylformimino)-5-amino-1-(5''-phospho-D-ribosyl)-4-imidazolecarboxamide <=> D-erythro-1-(Imidazol-4-yl)glycerol 3-phosphate. N-(5'-Phospho-D-1'-ribulosylformimino)-5-amino-1-(5''-phospho-D-ribosyl)-4-imidazolecarboxamide + L-Glutamine <=> D-erythro-1-(Imidazol-4-yl)glycerol 3-phosphate + 1-(5'-Phosphoribosyl)-5-amino-4-imidazolecarboxamide + L-Glutamate (R04558, EC 4.3.2.10). Catalysed by imidazole glycerol-phosphate synthase subunit HisF: CFSAN002069_21435; imidazole glycerol-phosphate synthase subunit HisH: hisH (CFSAN002069_21445).
Step 6: D-erythro-1-(Imidazol-4-yl)glycerol 3-phosphate <=> 3-(Imidazol-4-yl)-2-oxopropyl phosphate. D-erythro-1-(Imidazol-4-yl)glycerol 3-phosphate <=> 3-(Imidazol-4-yl)-2-oxopropyl phosphate + H2O (R03457, EC 4.2.1.19). Catalysed by imidazoleglycerol-phosphate dehydratase / histidinol-phosphatase: CFSAN002069_21450.
Step 7: 3-(Imidazol-4-yl)-2-oxopropyl phosphate <=> L-Histidinol phosphate. L-Histidinol phosphate + 2-Oxoglutarate <=> 3-(Imidazol-4-yl)-2-oxopropyl phosphate + L-Glutamate (R03243, EC 2.6.1.9). Catalysed by histidinol-phosphate aminotransferase: CFSAN002069_21455.
Step 8: L-Histidinol phosphate <=> L-Histidinol. L-Histidinol phosphate + H2O <=> L-Histidinol + Orthophosphate (R03013, EC 3.1.3.15). Catalysed by imidazoleglycerol-phosphate dehydratase / histidinol-phosphatase: CFSAN002069_21450.
Step 9: L-Histidinol <=> L-Histidinal. L-Histidinol + NAD+ <=> L-Histidinal + NADH + H+ (R03012, EC 1.1.1.23). Catalysed by histidinol dehydrogenase: hisD (CFSAN002069_21460).
Step 10: L-Histidinal <=> L-Histidine. L-Histidinal + H2O + NAD+ <=> L-Histidine + NADH + H+ (R01163, EC 1.1.1.23). Catalysed by histidinol dehydrogenase: hisD.

## Reaction sequence 10
Step 1: UDP-N-acetyl-alpha-D-glucosamine <=> UDP-3-O-(3-hydroxytetradecanoyl)-N-acetylglucosamine. (3R)-3-Hydroxytetradecanoyl-[acyl-carrier protein] + UDP-N-acetyl-alpha-D-glucosamine <=> Acyl-carrier protein + UDP-3-O-(3-hydroxytetradecanoyl)-N-acetylglucosamine (R04567, EC 2.3.1.129). Catalysed by UDP-N-acetylglucosamine acyltransferase: CFSAN002069_08005.
Step 2: UDP-3-O-(3-hydroxytetradecanoyl)-N-acetylglucosamine <=> UDP-3-O-(3-hydroxytetradecanoyl)-D-glucosamine. UDP-3-O-(3-hydroxytetradecanoyl)-N-acetylglucosamine + H2O <=> UDP-3-O-(3-hydroxytetradecanoyl)-D-glucosamine + Acetate (R04587, EC 3.5.1.108). Catalysed by UDP-3-O-[3-hydroxymyristoyl] N-acetylglucosamine deacetylase: lpxC (CFSAN002069_08555).
Step 3: UDP-3-O-(3-hydroxytetradecanoyl)-D-glucosamine <=> UDP-2,3-bis(3-hydroxytetradecanoyl)glucosamine. UDP-3-O-(3-hydroxytetradecanoyl)-D-glucosamine + (3R)-3-Hydroxytetradecanoyl-[acyl-carrier protein] <=> UDP-2,3-bis(3-hydroxytetradecanoyl)glucosamine + Acyl-carrier protein (R04550, EC 2.3.1.191). Catalysed by UDP-3-O-[3-hydroxymyristoyl] glucosamine N-acyltransferase: lpxD (CFSAN002069_08015).
Step 4: UDP-2,3-bis(3-hydroxytetradecanoyl)glucosamine <=> Lipid X. UDP-2,3-bis(3-hydroxytetradecanoyl)glucosamine + H2O <=> UMP + Lipid X (R04549, EC 3.6.1.54). Catalysed by UDP-2,3-diacylglucosamine hydrolase: CFSAN002069_06165.
Step 5: UDP-2,3-bis(3-hydroxytetradecanoyl)glucosamine + Lipid X <=> Lipid A disaccharide. UDP-2,3-bis(3-hydroxytetradecanoyl)glucosamine + Lipid X <=> UDP + Lipid A disaccharide (R04606, EC 2.4.1.182). Catalysed by lipid-A-disaccharide synthase: lpxB (CFSAN002069_08000).
Step 6: Lipid A disaccharide <=> 2,3,2'3'-Tetrakis(3-hydroxytetradecanoyl)-D-glucosaminyl-1,6-beta-D-glucosamine 1,4'-bisphosphate. ATP + Lipid A disaccharide <=> ADP + 2,3,2'3'-Tetrakis(3-hydroxytetradecanoyl)-D-glucosaminyl-1,6-beta-D-glucosamine 1,4'-bisphosphate (R04657, EC 2.7.1.130). Catalysed by tetraacyldisaccharide 4'-kinase: lpxK (CFSAN002069_04120).
Step 7: 2,3,2'3'-Tetrakis(3-hydroxytetradecanoyl)-D-glucosaminyl-1,6-beta-D-glucosamine 1,4'-bisphosphate <=> 3-Deoxy-D-manno-octulosonyl-lipid IV(A). 2,3,2'3'-Tetrakis(3-hydroxytetradecanoyl)-D-glucosaminyl-1,6-beta-D-glucosamine 1,4'-bisphosphate + CMP-3-deoxy-D-manno-octulosonate <=> 3-Deoxy-D-manno-octulosonyl-lipid IV(A) + CMP (R04658, EC 2.4.99.12). Catalysed by 3-deoxy-D-manno-octulosonic-acid transferase: CFSAN002069_13415.
Step 8: 3-Deoxy-D-manno-octulosonyl-lipid IV(A) <=> KDO2-lipid IVA. 3-Deoxy-D-manno-octulosonyl-lipid IV(A) + CMP-3-deoxy-D-manno-octulosonate <=> KDO2-lipid IVA + CMP (R05074, EC 2.4.99.13). Catalysed by 3-deoxy-D-manno-octulosonic-acid transferase: CFSAN002069_13415.
Step 9: KDO2-lipid IVA <=> Lauroyl-KDO2-lipid IV(A). Dodecanoyl-[acyl-carrier protein] + KDO2-lipid IVA <=> Lauroyl-KDO2-lipid IV(A) + Acyl-carrier protein (R05146, EC 2.3.1.241). Catalysed by Kdo2-lipid IVA lauroyltransferase/acyltransferase: CFSAN002069_03245.
Step 10: Lauroyl-KDO2-lipid IV(A) <=> KDO2-lipid A. Tetradecanoyl-[acp] + Lauroyl-KDO2-lipid IV(A) <=> KDO2-lipid A + Acyl-carrier protein (R05075, EC 2.3.1.243). Catalysed by lauroyl-Kdo2-lipid IVA myristoyltransferase: CFSAN002069_22380.

## Reaction sequence 11
Step 1: alpha-D-Glucose <=> alpha-D-Glucose 6-phosphate. ATP + alpha-D-Glucose <=> ADP + alpha-D-Glucose 6-phosphate (R01786, EC 2.7.1.2). Catalysed by glucokinase: glk (CFSAN002069_19750).
Step 2: alpha-D-Glucose 6-phosphate <=> D-Fructose 6-phosphate. Reaction R13199 (pgi, CFSAN002069_18495), as in step 9 of reaction sequence 5.
Step 3: D-Fructose 6-phosphate <=> D-Fructose 1,6-bisphosphate. ATP + D-Fructose 6-phosphate <=> ADP + D-Fructose 1,6-bisphosphate (R00756, EC 2.7.1.11). Catalysed by 6-phosphofructokinase 1: CFSAN002069_11760; 6-phosphofructokinase 2: CFSAN002069_02375.
Step 4: D-Fructose 1,6-bisphosphate <=> Glycerone phosphate + D-Glyceraldehyde 3-phosphate (R01068, EC 4.1.2.13). Catalysed by fructose-bisphosphate aldolase, class II: CFSAN002069_16815; fructose-bisphosphate aldolase, class I: CFSAN002069_21125.
Step 5: Glycerone phosphate <=> D-Glyceraldehyde 3-phosphate. D-Glyceraldehyde 3-phosphate <=> Glycerone phosphate (R01015, EC 5.3.1.1). Catalysed by triosephosphate isomerase (TIM): CFSAN002069_11665.
Step 6: D-Glyceraldehyde 3-phosphate <=> 3-Phospho-D-glyceroyl phosphate. D-Glyceraldehyde 3-phosphate + Orthophosphate + NAD+ <=> 3-Phospho-D-glyceroyl phosphate + NADH + H+ (R01061, EC 1.2.1.12). Catalysed by glyceraldehyde 3-phosphate dehydrogenase (phosphorylating): CFSAN002069_02555.
Step 7: 3-Phospho-D-glyceroyl phosphate <=> 3-Phospho-D-glycerate. ATP + 3-Phospho-D-glycerate <=> ADP + 3-Phospho-D-glyceroyl phosphate (R01512, EC 2.7.2.3). Catalysed by phosphoglycerate kinase: CFSAN002069_16810.
Step 8: 3-Phospho-D-glycerate <=> 2-Phospho-D-glycerate. 2-Phospho-D-glycerate <=> 3-Phospho-D-glycerate (R01518, EC 5.4.2.11, 5.4.2.12). Catalysed by 2,3-bisphosphoglycerate-dependent phosphoglycerate mutase: gpmA (CFSAN002069_04980); 2,3-bisphosphoglycerate-independent phosphoglycerate mutase: CFSAN002069_13520; 2,3-bisphosphoglycerate-dependent phosphoglycerate mutase: CFSAN002069_09275.
Step 9: 2-Phospho-D-glycerate <=> Phosphoenolpyruvate. 2-Phospho-D-glycerate <=> Phosphoenolpyruvate + H2O (R00658, EC 4.2.1.11). Catalysed by enolase 1/2/3: eno (CFSAN002069_17510).
Step 10: Phosphoenolpyruvate <=> Pyruvate. ATP + Pyruvate <=> ADP + Phosphoenolpyruvate (R00200, EC 2.7.1.40). Catalysed by pyruvate kinase: CFSAN002069_02115, CFSAN002069_22385.

## Reaction sequence 12
Step 1: L-Aspartate <=> 4-Phospho-L-aspartate. ATP + L-Aspartate <=> ADP + 4-Phospho-L-aspartate (R00480, EC 2.7.2.4). Catalysed by aspartate kinase: CFSAN002069_11000; bifunctional aspartokinase / homoserine dehydrogenase 1: thrA (CFSAN002069_09200); bifunctional aspartokinase / homoserine dehydrogenase 2: metL (CFSAN002069_11555).
Step 2: 4-Phospho-L-aspartate <=> L-Aspartate 4-semialdehyde. L-Aspartate 4-semialdehyde + Orthophosphate + NADP+ <=> 4-Phospho-L-aspartate + NADPH + H+ (R02291, EC 1.2.1.11). Catalysed by aspartate-semialdehyde dehydrogenase: CFSAN002069_14485.
Step 3: L-Aspartate 4-semialdehyde <=> (2S,4S)-4-Hydroxy-2,3,4,5-tetrahydrodipicolinate. L-Aspartate 4-semialdehyde + Pyruvate <=> (2S,4S)-4-Hydroxy-2,3,4,5-tetrahydrodipicolinate + H2O (R10147, EC 4.3.3.7). Catalysed by 4-hydroxy-tetrahydrodipicolinate synthase: CFSAN002069_19315.
Step 4: (2S,4S)-4-Hydroxy-2,3,4,5-tetrahydrodipicolinate <=> 2,3,4,5-Tetrahydrodipicolinate. 2,3,4,5-Tetrahydrodipicolinate + NAD+ + H2O <=> (2S,4S)-4-Hydroxy-2,3,4,5-tetrahydrodipicolinate + NADH + H+ (R04198, EC 1.17.1.8). Catalysed by 4-hydroxy-tetrahydrodipicolinate reductase: CFSAN002069_08905. Alternatively: 2,3,4,5-Tetrahydrodipicolinate + NADP+ + H2O <=> (2S,4S)-4-Hydroxy-2,3,4,5-tetrahydrodipicolinate + NADPH + H+ (R04199, EC 1.17.1.8). Catalysed by 4-hydroxy-tetrahydrodipicolinate reductase: CFSAN002069_08905.
Step 5: 2,3,4,5-Tetrahydrodipicolinate <=> N-Succinyl-2-L-amino-6-oxoheptanedioate. Succinyl-CoA + 2,3,4,5-Tetrahydrodipicolinate + H2O <=> CoA + N-Succinyl-2-L-amino-6-oxoheptanedioate (R04365, EC 2.3.1.117). Catalysed by 2,3,4,5-tetrahydropyridine-2,6-dicarboxylate N-succinyltransferase: dapD (CFSAN002069_08080).
Step 6: N-Succinyl-2-L-amino-6-oxoheptanedioate <=> N-Succinyl-LL-2,6-diaminoheptanedioate. N-Succinyl-LL-2,6-diaminoheptanedioate + 2-Oxoglutarate <=> N-Succinyl-2-L-amino-6-oxoheptanedioate + L-Glutamate (R04475, EC 2.6.1.17). Catalysed by acetylornithine/N-succinyldiaminopimelate aminotransferase: argD (CFSAN002069_14830).
Step 7: N-Succinyl-LL-2,6-diaminoheptanedioate <=> LL-2,6-Diaminoheptanedioate. N-Succinyl-LL-2,6-diaminoheptanedioate + H2O <=> Succinate + LL-2,6-Diaminoheptanedioate (R02734, EC 3.5.1.18). Catalysed by succinyl-diaminopimelate desuccinylase: CFSAN002069_19345.
Step 8: LL-2,6-Diaminoheptanedioate <=> meso-2,6-Diaminoheptanedioate (R02735, EC 5.1.1.7). Catalysed by diaminopimelate epimerase: dapF (CFSAN002069_12325).
Step 9: meso-2,6-Diaminoheptanedioate <=> L-Lysine. meso-2,6-Diaminoheptanedioate <=> L-Lysine + CO2 (R00451, EC 4.1.1.20). Catalysed by diaminopimelate decarboxylase: CFSAN002069_17150.

## Reaction sequence 13 (genes listed for only part of it)
Step 1: L-Aspartate <=> 4-Phospho-L-aspartate. Reaction R00480 (CFSAN002069_11000, thrA, metL), as in step 1 of reaction sequence 12.
Step 2: 4-Phospho-L-aspartate <=> L-Aspartate 4-semialdehyde. Reaction R02291 (CFSAN002069_14485), as in step 2 of reaction sequence 12.
Step 3: L-Aspartate 4-semialdehyde <=> L-Homoserine. L-Homoserine + NAD+ <=> L-Aspartate 4-semialdehyde + NADH + H+ (R01773, EC 1.1.1.3). Catalysed by bifunctional aspartokinase / homoserine dehydrogenase 1: thrA; bifunctional aspartokinase / homoserine dehydrogenase 2: metL. Alternatively: L-Homoserine + NADP+ <=> L-Aspartate 4-semialdehyde + NADPH + H+ (R01775, EC 1.1.1.3). Catalysed by bifunctional aspartokinase / homoserine dehydrogenase 1: thrA; bifunctional aspartokinase / homoserine dehydrogenase 2: metL.
Step 4: L-Homoserine <=> O-Succinyl-L-homoserine. Succinyl-CoA + L-Homoserine <=> CoA + O-Succinyl-L-homoserine (R01777, EC 2.3.1.46). Catalysed by homoserine O-succinyltransferase/O-acetyltransferase: CFSAN002069_11205.
Step 5: O-Succinyl-L-homoserine <=> L-Cystathionine. O-Succinyl-L-homoserine + L-Cysteine <=> L-Cystathionine + Succinate (R03260, EC 2.5.1.48). Catalysed by cystathionine gamma-synthase: CFSAN002069_11560.
Step 6: From the product of step 3: L-Homoserine <=> O-Phospho-L-homoserine. ATP + L-Homoserine <=> ADP + O-Phospho-L-homoserine (R01771, EC 2.7.1.39). Catalysed by homoserine kinase: CFSAN002069_09195.
Step 7: O-Phospho-L-homoserine <=> L-Cystathionine. Reaction R13363.
Step 8: L-Cystathionine <=> L-Homocysteine. L-Cystathionine + H2O <=> L-Homocysteine + Ammonia + Pyruvate (R01286, EC 4.4.1.13). Catalysed by cysteine-S-conjugate beta-lyase: CFSAN002069_16340; cysteine-S-conjugate beta-lyase: CFSAN002069_01185.
Step 9: L-Homocysteine <=> L-Methionine. 5-Methyltetrahydrofolate + L-Homocysteine <=> Tetrahydrofolate + L-Methionine (R00946, EC 2.1.1.13). Catalysed by 5-methyltetrahydrofolate--homocysteine methyltransferase: metH (CFSAN002069_11170). Alternatively: 5-Methyltetrahydropteroyltri-L-glutamate + L-Homocysteine <=> Tetrahydropteroyltri-L-glutamate + L-Methionine (R04405, EC 2.1.1.14). Catalysed by 5-methyltetrahydropteroyltriglutamate--homocysteine methyltransferase: CFSAN002069_12235.

## Reaction sequence 14
Step 1: Cob(II)yrinate a,c diamide <=> Adenosyl cobyrinate a,c diamide. 2 ATP + 2 Cob(II)yrinate a,c diamide + [Reduced NADPH---hemoprotein reductase] <=> 2 Triphosphate + 2 Adenosyl cobyrinate a,c diamide + [Oxidized NADPH---hemoprotein reductase] (R12184, EC 2.5.1.17). Catalysed by cob(I)alamin adenosyltransferase: CFSAN002069_00355.
Step 2: Adenosyl cobyrinate a,c diamide <=> Adenosyl cobyrinate hexaamide. Adenosyl cobyrinate a,c diamide + 4 L-Glutamine + 4 ATP + 4 H2O <=> Adenosyl cobyrinate hexaamide + 4 L-Glutamate + 4 Orthophosphate + 4 ADP (R05225, EC 6.3.5.10). Catalysed by adenosylcobyric acid synthase: CFSAN002069_21725.
Step 3: Adenosyl cobyrinate hexaamide <=> Adenosyl cobinamide. ATP + Adenosyl cobyrinate hexaamide + (R)-1-Aminopropan-2-ol <=> ADP + Orthophosphate + Adenosyl cobinamide (R07302, EC 6.3.1.10). Catalysed by adenosylcobinamide-phosphate synthase: CFSAN002069_21650.
Step 4: Adenosyl cobinamide <=> Adenosyl cobinamide phosphate. Adenosyl cobinamide + ATP <=> Adenosyl cobinamide phosphate + ADP (R05221, EC 2.7.1.156). Catalysed by adenosylcobinamide kinase / adenosylcobinamide-phosphate guanylyltransferase: cobU (CFSAN002069_21730). Alternatively: Adenosyl cobinamide + GTP <=> Adenosyl cobinamide phosphate + GDP (R06558, EC 2.7.1.156). Catalysed by adenosylcobinamide kinase / adenosylcobinamide-phosphate guanylyltransferase: cobU.
- Alternative to steps 3-4: Adenosyl cobyrinate hexaamide <=> Adenosyl cobinamide phosphate. Adenosyl cobyrinate hexaamide + D-1-Aminopropan-2-ol O-phosphate + ATP <=> Adenosyl cobinamide phosphate + ADP + Orthophosphate (R06529, EC 6.3.1.10). Catalysed by adenosylcobinamide-phosphate synthase: CFSAN002069_21650.
Step 5: Adenosyl cobinamide phosphate <=> Adenosine-GDP-cobinamide. Adenosyl cobinamide phosphate + GTP <=> Adenosine-GDP-cobinamide + Diphosphate (R05222, EC 2.7.7.62). Catalysed by adenosylcobinamide kinase / adenosylcobinamide-phosphate guanylyltransferase: cobU.
Step 6: New starting compound: Dimethylbenzimidazole <=> N1-(5-Phospho-alpha-D-ribosyl)-5,6-dimethylbenzimidazole. Nicotinate D-ribonucleotide + Dimethylbenzimidazole <=> Nicotinate + N1-(5-Phospho-alpha-D-ribosyl)-5,6-dimethylbenzimidazole + H+ (R04148, EC 2.4.2.21). Catalysed by nicotinate-nucleotide--dimethylbenzimidazole phosphoribosyltransferase: cobT (CFSAN002069_21740).
Step 7: N1-(5-Phospho-alpha-D-ribosyl)-5,6-dimethylbenzimidazole <=> alpha-Ribazole. N1-(5-Phospho-alpha-D-ribosyl)-5,6-dimethylbenzimidazole + H2O <=> alpha-Ribazole + Orthophosphate (R04594, EC 3.1.3.73). Catalysed by alpha-ribazole phosphatase: CFSAN002069_05625.
Step 8: Adenosine-GDP-cobinamide + alpha-Ribazole <=> Cobamide coenzyme. Cobamide coenzyme + GMP <=> Adenosine-GDP-cobinamide + alpha-Ribazole (R05223, EC 2.7.8.26). Catalysed by adenosylcobinamide-GDP ribazoletransferase: cobS (CFSAN002069_21735).

## Reaction sequence 15
Step 1: Malonyl-[acyl-carrier protein] <=> Malonyl-[acp] methyl ester. S-Adenosyl-L-methionine + Malonyl-[acyl-carrier protein] <=> S-Adenosyl-L-homocysteine + Malonyl-[acp] methyl ester (R09543, EC 2.1.1.197). Catalysed by malonyl-CoA O-methyltransferase: CFSAN002069_04860.
Step 2: Malonyl-[acp] methyl ester <=> 3-Ketoglutaryl-[acp] methyl ester. Malonyl-[acp] methyl ester + Malonyl-[acyl-carrier protein] <=> 3-Ketoglutaryl-[acp] methyl ester + CO2 + Acyl-carrier protein (R10115, EC 2.3.1.179, 2.3.1.41). Catalysed by 3-oxoacyl-[acyl-carrier-protein] synthase I: CFSAN002069_19955; 3-oxoacyl-[acyl-carrier-protein] synthase II: CFSAN002069_03035.
Step 3: 3-Ketoglutaryl-[acp] methyl ester <=> 3-Hydroxyglutaryl-[acp] methyl ester. 3-Ketoglutaryl-[acp] methyl ester + NADPH + H+ <=> 3-Hydroxyglutaryl-[acp] methyl ester + NADP+ (R10116, EC 1.1.1.100). Catalysed by 3-oxoacyl-[acyl-carrier protein] reductase: fabG, CFSAN002069_17045.
Step 4: 3-Hydroxyglutaryl-[acp] methyl ester <=> Enoylglutaryl-[acp] methyl ester. 3-Hydroxyglutaryl-[acp] methyl ester <=> Enoylglutaryl-[acp] methyl ester + H2O (R10117, EC 4.2.1.59). Catalysed by 3-hydroxyacyl-[acyl-carrier-protein] dehydratase: CFSAN002069_08010.
Step 5: Enoylglutaryl-[acp] methyl ester <=> Glutaryl-[acp] methyl ester. Enoylglutaryl-[acp] methyl ester + NADPH + H+ <=> Glutaryl-[acp] methyl ester + NADP+ (R10118, EC 1.3.1.10). Catalysed by enoyl-[acyl-carrier protein] reductase I: CFSAN002069_00460.
Step 6: Glutaryl-[acp] methyl ester <=> 3-Ketopimeloyl-[acp] methyl ester. Glutaryl-[acp] methyl ester + Malonyl-[acyl-carrier protein] <=> 3-Ketopimeloyl-[acp] methyl ester + CO2 + Acyl-carrier protein (R10119, EC 2.3.1.179, 2.3.1.41). Catalysed by 3-oxoacyl-[acyl-carrier-protein] synthase I: CFSAN002069_19955; 3-oxoacyl-[acyl-carrier-protein] synthase II: CFSAN002069_03035.
Step 7: 3-Ketopimeloyl-[acp] methyl ester <=> 3-Hydroxypimeloyl-[acp] methyl ester. 3-Ketopimeloyl-[acp] methyl ester + NADPH + H+ <=> 3-Hydroxypimeloyl-[acp] methyl ester + NADP+ (R10120, EC 1.1.1.100). Catalysed by 3-oxoacyl-[acyl-carrier protein] reductase: fabG, CFSAN002069_17045.
Step 8: 3-Hydroxypimeloyl-[acp] methyl ester <=> Enoylpimeloyl-[acp] methyl ester. 3-Hydroxypimeloyl-[acp] methyl ester <=> Enoylpimeloyl-[acp] methyl ester + H2O (R10121, EC 4.2.1.59). Catalysed by 3-hydroxyacyl-[acyl-carrier-protein] dehydratase: CFSAN002069_08010.
Step 9: Enoylpimeloyl-[acp] methyl ester <=> Pimeloyl-[acyl-carrier protein] methyl ester. Enoylpimeloyl-[acp] methyl ester + NADPH + H+ <=> Pimeloyl-[acyl-carrier protein] methyl ester + NADP+ (R10122, EC 1.3.1.10). Catalysed by enoyl-[acyl-carrier protein] reductase I: CFSAN002069_00460.

This pathway is Metabolic pathways - Salmonella enterica subsp. enterica serovar Heidelberg CFSAN002069.
KEGG pathway senh01100
